Cobalamin transport and metabolism - Yersinia enterocolitica WA
KEGG pathway yew04980
Organism: Yersinia enterocolitica WA (Prokaryotes > Bacteria > Enterobacteria > Yersinia)
Derived from the reference map by orthology, which does not show that the pathway is active here.
Class: Organismal Systems > Digestive system

## Interactions and regulation (reference wiring, genes placed by orthology)
- Cobamide coenzyme activates CH47_1330 [MUT].
- Cobamide coenzyme binds CH47_1329 [MMAA].
- CH47_1329 [MMAA] binds CH47_1330 [MUT].

## Genes
- CH47_1329: LAO/AO transport system ATPase [K07588; EC 3.6.5.-]
- CH47_1330: hypothetical protein [K01847; EC 5.4.99.2]
- metH (CH47_3863): methionine synthase [K00548; EC 2.1.1.13]
